2702.469 (emmamglass/bacterialvaginosis_interactions): Pantothenate and CoA biosynthesis
Organism: Gardnerella vaginalis
9 reactions and 5 genes.
The model file names no subsystems; reactions are grouped by the subsystem or pathway that their identifiers have in BiGG, VMH, KEGG or MetaCyc, so a group may be only a fragment of its pathway.
Gene identifiers with a prefix, such as gvh:HMPREF9231_0649, appear to be sequence matches in KEGG and can belong to other species.

reaction | equation | compartment | EC | gene rule | PMID
ATP:pantothenate 4'-phosphotransferase | Pantetheine + ATP <=> Phosphopantetheine + ADP + H+ | cytosol | 2.7.1.33, 2.7.1.34 | gvh:HMPREF9231_0649 | -
Pantetheine-Phosphate Adenylyltransferase | ATP + Phosphopantetheine => Dephospho-CoA + PPi | cytosol | 2.7.7.3 | gvh:HMPREF9231_0402 | -
ATP:pantothenate 4'-phosphotransferase | N-Pantothenoylcysteine + ATP <=> (R)-4'-Phosphopantothenoyl-L-cysteine + ADP + H+ | cytosol | 2.7.1.33 | gvh:HMPREF9231_0649 | -
CoA:apo-[acyl-carrier-protein] pantetheinephosphotransferase | apo-ACP + CoA <=> Adenosine 3-5-bisphosphate + ACP | cytosol | 2.7.8.-, 2.7.8.7 | gvg:HMPREF0421_21225 | -
(R)-Pantoate:NADP+ 2-oxidoreductase | Pantoate + NADP <=> 2-Dehydropantoate + NADPH + H+ | cytosol | 1.1.1.169 | gva:HMPREF0424_1333 | -
5,10-Methylenetetrahydrofolate:3-Methyl-2-Oxobutanoate Hydroxymethyltransferase | H2O + 3-Methyl-2-oxobutanoate + 5-10-Methylenetetrahydrofolate <=> Tetrahydrofolate + 2-Dehydropantoate | cytosol | 2.1.2.11 | - | -
Acetolactate Synthase | 2 Pyruvate + H+ => ALCTT + CO2 | cytosol | 2.2.1.6 | gvh:HMPREF9231_0674 | -
(R)-pantetheine amidohydrolase | H2O + Pantetheine <=> PAN + Cysteamine | cytosol | 3.5.1.92 | - | -
ATP:pantothenate 4'-phosphotransferase | PAN + ATP <=> 4-phosphopantothenate + ADP + H+ | cytosol | 2.7.1.33 | gvh:HMPREF9231_0649 | -